KBase model GCF_000009345.1, a genome-scale metabolic model of Yersinia enterocolitica subsp. enterocolitica 8081: subsystems with one or two reactions
The model file names no subsystems; reactions are grouped by the subsystem or pathway that their identifiers have in BiGG, VMH, KEGG or MetaCyc, so a group may be only a fragment of its pathway.

Biosynthesis of siderophore group nonribosomal peptides
1. Isochorismate pyruvate-hydrolase (rxn02177_c0), EC 3.3.2.1
   H2O + Isochorismate => Pyruvate + 2,3-Dihydroxy-2,3-dihydrobenzoate  (cytosol)
   Genes: YE3592

Cysteine Metabolism
1. Sulfate adenyltransferase (rxn09240_c0)
   H2O + ATP + GTP + Sulfate <=> Phosphate + PPi + GDP + H+ + APS  (cytosol)
   Genes: YE0763 and YE0762
2. O3-acetyl-L-serine:thiosulfate 2-amino-2-carboxyethyltransferase (reducing, L-cysteine-forming) (rxn05733_c0), EC 2.5.1.47, 2.5.1.49
   H2S2O3 + O-Acetyl-L-serine + trdrd => Acetate + H+ + Sulfite + L-Cysteine + trdox  (cytosol)
   Genes: YE1198 and YE1208

S-adenosyl-L-methionine cycle I
1. S-ribosylhomocysteine lyase (rxn05958_c0), EC 4.4.1.21
   S-Ribosylhomocysteine => Homocysteine + 4-5-dihydroxy-2-3-pentanedione  (cytosol)
   Genes: YE0839

glycerol-3-phosphate to cytochrome bo oxidase electron transfer
1. sn-glycerol 3-phosphate:ubiquinone-8 oxidoreductase (rxn08556_c0), EC 1.1.5.3, 1.1.99.5
   Glycerol-3-phosphate + Ubiquinone-8 => Glycerone-phosphate + Ubiquinol-8  (cytosol)
   Genes: YE4008 or (YE0212 and YE0213)
2. anaerobic glycerol-3-phosphate dehydrogenase (rxn08558_c0), EC 1.1.5.3, 1.1.99.5
   Glycerol-3-phosphate + 2-Demethylmenaquinone 8 => Glycerone-phosphate + 2-Demethylmenaquinol 8  (cytosol)
   Genes: YE4008 or (YE0212 and YE0213)

superpathway of (Kdo)2-lipid A biosynthesis
1. D-arabinose-5-phosphate aldose-ketose-isomerase (rxn01117_c0), EC 5.3.1.13
   D-Arabinose5-phosphate <=> D-Ribulose5-phosphate  (cytosol)
   Genes: YE3754

(aminomethyl)phosphonate degradation
1. diphosphate phosphohydrolase (rxn00001_c0), EC 3.6.1.1
   H2O + PPi => 2 Phosphate + H+  (cytosol)
   Genes: YE0408

Methionine Metabolism
1. L-Serine hydro-lyase (adding homocysteine) (rxn00953_c0), EC 4.2.1.22
   L-Serine + Homocysteine <=> H2O + Cystathionine  (cytosol)
   Genes: YE1470

Lipid A-core biosynthesis (E. coli K-12)
1. heptosyltransferase I (LPS core synthesis) (rxn08710_c0), EC 2.4.-.-
   3 H+ + kdo2-lipid a + ADP-L-glycero-D-manno-heptose <=> ADP + heptosyl-kdo2-lipidA  (cytosol)
   Genes: YE0070
2. heptosyltransferase II (LPS core synthesis) (rxn08711_c0), EC 2.-.-.-
   ADP-L-glycero-D-manno-heptose + heptosyl-kdo2-lipidA <=> ADP + heptosyl-heptosyl-kdo2-lipidA  (cytosol)
   Genes: YE0071

spermine and spermidine degradation I
1. Spermidine acetyltransferase (rxn09264_c0), EC 2.3.1.57
   Acetyl-CoA + Spermidine => CoA + H+ + N1-Acetylspermidine  (cytosol)
   Genes: YE1124

Purine and Pyrimidine Biosynthesis
1. dihydroorotic acid (menaquinone-8) (rxn08336_c0), EC 1.3.3.1
   S-Dihydroorotate + Menaquinone 8 => Orotate + Menaquinol 8  (cytosol)
   Genes: YE1568

Cyanoamino acid metabolism
1. (5-Glutamyl)-peptide:amino-acid 5-glutamyltransferase (rxn02791_c0), EC 2.3.2.2
   L-Glutamate + L-3-Cyanoalanine <=> H2O + gamma-Glutamyl-beta-cyanoalanine  (cytosol)
   Genes: YE3175

glycerol degradation I
1. glycerol transport in/out via diffusion reversible (rxn05581_c0)
   Glycerol [cytosol] <=> Glycerol [extracellular space]
   Genes: YE0100

Teichoic acid biosynthesis
1. trans-hexaprenyltranstransferase (rxn03891_c0), EC 2.5.1.-, 2.5.1.30
   Isopentenyldiphosphate + all-trans-Hexaprenyl diphosphate => PPi + H+ + all-trans-Heptaprenyl diphosphate  (cytosol)
   Genes: YE0417

superpathway of phospholipid biosynthesis I (bacteria)
1. acyl-CoA:sn-glycerol-3-phosphate 1-O-acyltransferase (rxn10204_c0), EC 2.3.1.15
   Glycerol-3-phosphate + strcoa => CoA + 1-octadecanoyl-sn-glycerol 3-phosphate  (cytosol)
   Genes: YE3857 or (YE3680 and YE1632)

Carbon fixation in photosynthetic organisms
1. Sedoheptulose 1,7-bisphosphate D-glyceraldehyde-3-phosphate-lyase (rxn01334_c0), EC 4.1.2.-, 4.1.2.13
   Sedoheptulose 1,7-bisphosphate <=> Glycerone-phosphate + D-Erythrose4-phosphate  (cytosol)
   Genes: YE3413
2. D-Fructose 6-phosphate:D-glyceraldehyde-3-phosphate glycolaldehyde transferase (rxn00785_c0), EC 2.2.1.1
   D-fructose-6-phosphate + Glyceraldehyde3-phosphate <=> D-Xylulose5-phosphate + D-Erythrose4-phosphate  (cytosol)
   Genes: YE3416 or YE0823 or YE0822

Peptidoglycan Metabolism
1. Undecaprenyl-diphospho-N-acetylmuramoyl-(N-acetylglucosamine)- (rxn03406_c0), EC 6.3.1.2
   ATP + NH3 + Undecaprenyl-diphospho-N-acetylmuramoyl-(N-acetylglucosamine)-L-alanyl-D-glutamyl-L-lysyl-D-alanyl-D-alanine => ADP + Phosphate + H+ + Undecaprenyl-diphospho-N-acetylmuramoyl-(N-acetylglucosamine)-L-alanyl-D-glutaminyl-L-lysyl-D-alanyl-D-alanine  (cytosol)
   Genes: YE0027

Aminobenzoate degradation
1. Acylamide aminohydrolase (rxn03869_c0), EC 3.5.1.4
   H2O + Benzamide => NH3 + Benzoate  (cytosol)
   Genes: YE3235
2. 4-Nitrophenyl phosphate phosphohydrolase (rxn02166_c0), EC 3.1.3.1, 3.1.3.2, 3.1.3.41
   H2O + 4-Nitrophenyl phosphate => Phosphate + PNP  (cytosol)
   Genes: YE2068

1,3-propanediol biosynthesis (engineered)
1. D-glucose transport in via proton symport (rxn05573_c0)
   D-Glucose [extracellular space] + H+ [extracellular space] <=> D-Glucose [cytosol] + H+ [cytosol]
   Genes: YE2066

Lipoic acid metabolism
1. ATP:lipoate adenylyltransferase (rxn07584_c0), EC 2.7.7.63
   ATP + Lipoate <=> PPi + Lipoyl-AMP  (cytosol)
   Genes: YE2184

L-idonate degradation
1. D-Gluconate:NADP+ 5-oxidoreductase (rxn01278_c0), EC 1.1.1.69
   NADP + GLCN <=> NADPH + H+ + 5-Dehydrogluconate  (cytosol)
   Genes: YE1363

superoxide radicals degradation
1. Superoxide:superoxide oxidoreductase (rxn00206_c0), EC 1.15.1.1
   2 H+ + 2 O2- => O2 + H2O2  (cytosol)
   Genes: YE4138 or YE2157 or YE0752

superpathway of chorismate metabolism
1. GTP 7,8-8,9-dihydrolase (rxn00299_c0), EC 3.5.4.16
   H2O + GTP => Formate + H+ + 7,8-Dihydroneopterin 3'-triphosphate  (cytosol)
   Genes: YE2818
2. 1,4-dihydroxy-2-naphthoate octaprenyltransferase (rxn08333_c0), EC 2.5.1.74
   1-4-Dihydroxy-2-naphthoate + Farnesylfarnesylgeraniol => CO2 + PPi + 2-Demethylmenaquinol 8  (cytosol)

Citric Acid Cycle
1. fumarate reductase (rxn08527_c0), EC 1.3.99.1
   Fumarate + Menaquinol 8 <=> Succinate + Menaquinone 8  (cytosol)
   Genes: (YE0364 and YE2946) or (YE0361 and YE2947 and YE2948 and YE0362) or (YE0364 and YE2945 and YE0363 and YE2946)
2. fumarate reductase (rxn08528_c0), EC 1.3.99.1
   Fumarate + 2-Demethylmenaquinol 8 <=> Succinate + 2-Demethylmenaquinone 8  (cytosol)
   Genes: (YE0364 and YE2946) or (YE0361 and YE2947 and YE2948 and YE0362) or (YE0364 and YE2945 and YE0363 and YE2946)

Polyketide sugar unit biosynthesis
1. dTDP-4-amino-4,6-dideoxy-D-glucose:2-oxoglutarate aminotransferase (rxn01999_c0), EC 2.6.1.33
   2-Oxoglutarate + dTDP-4-amino-4,6-dideoxy-D-glucose <=> L-Glutamate + dTDP-4-oxo-6-deoxy-D-glucose  (cytosol)
   Genes: YE0176

Oxidoreduction of electron transfer metabolites
1. NADH dehydrogenase (ubiquinone-8 & 3.5 protons) (rxn10122_c0), EC 1.6.5.3
   NADH [cytosol] + 4.5 H+ [cytosol] + Ubiquinone-8 [cytosol] <=> NAD [cytosol] + 3.5 H+ [extracellular space] + Ubiquinol-8 [cytosol]
   Genes: YE1347 and YE1352 and YE1356 and YE1355 and YE1351 and YE1345 and YE1344 and YE1346 and YE1354 and YE1349 and YE1353 and YE1350 and YE1348

rubber biosynthesis
1. Farnesyl diphosphate:Isopentenyl diphosphate farnesyl cistransferase (rxn03843_c0), EC 2.5.1.-
   Isopentenyldiphosphate + Farnesyldiphosphate => PPi + H+ + trans,trans,cis-Geranylgeranyl diphosphate  (cytosol)
   Genes: YE3279

Tryptophan metabolism
1. L-tryptophan indole-lyase (deaminating; pyruvate-forming) (rxn00473_c0), EC 4.1.99.1
   H2O + L-Tryptophan => NH3 + Pyruvate + indol  (cytosol)
   Genes: YE0650
2. Indole-3-acetamide amidohydrolase (rxn02222_c0), EC 3.5.1.4
   H2O + Indole-3-acetamide => NH3 + Indoleacetate  (cytosol)
   Genes: YE3235

Alanine and Aspartate Metabolism
1. D-Amino acid dehydrogenase (rxn08291_c0), EC 1.4.99.1
   H2O + FAD + H+ + D-Alanine <=> NH3 + Pyruvate + FADH2  (cytosol)
   Genes: YE2281

Lipids
1. acyl-CoA dehydrogenase (hexadecanoyl-CoA) (rxn05732_c0)
   NADH + H+ + (2E)-Hexadecenoyl-CoA => NAD + Palmitoyl-CoA  (cytosol)
   Genes: YE3224

glycerol degradation V
1. Phosphoenolpyruvate:glycerone phosphotransferase (rxn00745_c0), EC 2.7.1.121
   Phosphoenolpyruvate + Glycerone <=> Pyruvate + Glycerone-phosphate  (cytosol)
   Genes: YE0542 or YE0542 or YE0542 or YE0541 or YE0542 or YE0540

heterolactic fermentation
1. rxn11040 (rxn11040_c0), EC 1.1.1.343, 1.1.1.44
   NAD + 6-Phospho-D-gluconate <=> NADH + CO2 + D-Ribulose5-phosphate  (cytosol)
   Genes: YE2773

ATP biosynthesis
1. F(1)-ATPase (rxn10042_c0), EC 3.6.3.14, 7.1.2.2
   ADP [cytosol] + Phosphate [cytosol] + 4 H+ [extracellular space] <=> H2O [cytosol] + ATP [cytosol] + 3 H+ [cytosol]
   Genes: YE4206 and YE4207 and YE4213 and YE4208 and YE4205 and YE4209

Carbohydrates and related molecules
1. 6-phospho-beta-glucosidase (rxn09992_c0)
   H2O + Salicin-6P => D-glucose-6-phosphate + Saligenin  (cytosol)
   Genes: YE2103 and YE1417

adenosylcobalamin biosynthesis II (aerobic)
1. S-adenosyl-L-methionine:uroporphyrinogen-III C-methyltransferase (rxn05005_c0), EC 2.1.1.107
   S-Adenosyl-L-methionine + UroporphyrinogenIII <=> S-Adenosyl-homocysteine + H+ + Precorrin 1  (cytosol)
   Genes: YE4038 and YE2748 and YE3968 and YE0761
2. S-adenosyl-L-methionine:precorrin-1 C-methyltransferase (rxn05006_c0), EC 2.1.1.107
   S-Adenosyl-L-methionine + Precorrin 1 <=> S-Adenosyl-homocysteine + Precorrin 2  (cytosol)
   Genes: YE4038 and YE2748 and YE3968 and YE0761

D-Alanine metabolism
1. alanine racemase (rxn00283_c0), EC 5.1.1.1
   L-Alanine <=> D-Alanine  (cytosol)
   Genes: YE2280 and YE3848
2. D-AlanineD-Alanine ligase (ADP-forming) (rxn00851_c0), EC 6.3.2.4
   ATP + 2 D-Alanine => ADP + Phosphate + H+ + Ala-Ala  (cytosol)

Butanoate metabolism
1. Acetoacetate:CoA ligase (AMP-forming) (rxn00988_c0), EC 6.2.1.16
   ATP + CoA + Acetoacetate => PPi + AMP + H+ + Acetoacetyl-CoA  (cytosol)
   Genes: YE0656 and YE2375

superpathway of methylglyoxal degradation
1. D-lactate dehydrogenase (rxn08783_c0), EC 1.1.-.-, 1.1.2.4, 1.1.5.-
   D-Lactate + Ubiquinone-8 => Pyruvate + Ubiquinol-8  (cytosol)
   Genes: YE2883 and YE2098

aerobic respiration I (cytochrome c)
1. dihydronicotinamide adenine dinucleotide-coenzyme Q reductase (rxn08975_c0), EC 1.6.5.2, 1.6.5.3, 1.6.5.9
   NADH + H+ + Ubiquinone-8 => NAD + Ubiquinol-8  (cytosol)
   Genes: YE1707
2. fumarate reductase complex (i.e. FRD, involved in anaerobic respiration, repressed in aerobic respiration) (rxn09272_c0), EC 1.3.5.1, 1.3.99.1
   Succinate + Ubiquinone-8 <=> Fumarate + Ubiquinol-8  (cytosol)
   Genes: (YE0364 and YE2946) or (YE0361 and YE2947 and YE2948 and YE0362) or (YE0364 and YE2945 and YE0363 and YE2946)

ophiobolin F biosynthesis
1. geranylgeranyl-diphosphate:isopentenyl-diphosphate transtransferase (rxn05287_c0), EC 2.5.1.81
   Isopentenyldiphosphate + Geranylgeranyl diphosphate => PPi + H+ + pendp  (cytosol)
   Genes: YE0417

enterobacterial common antigen biosynthesis
1. UDP-N-acetyl-D-glucosamine:undecaprenyl-phosphate N-acetyl-D-glucosamine phosphotransferase (rxn08040_c0), EC 2.7.8.33
   UDP-N-acetylglucosamine + Undecaprenylphosphate <=> UMP + Undecaprenyl diphospho N-acetyl-glucosamine  (cytosol)
   Genes: YE0169

Quinone Biosynthesis
1. PPTT (rxn03892_c0), EC 2.5.1.-, 2.5.1.33
   Isopentenyldiphosphate + pendp => PPi + H+ + all-trans-Hexaprenyl diphosphate  (cytosol)
   Genes: YE0417

Selenocompound metabolism
1. ATP:selenide, water phosphotransferase (rxn02569_c0), EC 2.7.9.3
   H2O + ATP + Selenide <=> Phosphate + AMP + 2 H+ + Selenophosphate  (cytosol)
   Genes: YE2258

1,2-propanediol biosynthesis from lactate (engineered)
1. Propane-1,2-diol:NAD+ 1-oxidoreductase (rxn01879_c0), EC 1.1.1.21
   NADP + 1,2-Propanediol <=> NADPH + H+ + Lactaldehyde  (cytosol)
   Genes: YE2742

pyruvate fermentation to hexanol (engineered)
1. trans-2-hexenoyl-CoA  reductase (NAD+) (rxn10010_c0), EC 1.3.1.44
   NADH + H+ + (2E)-Hexenoyl-CoA => NAD + Hexanoyl-CoA  (cytosol)
   Genes: YE3224

pyruvate to cytochrome bo oxidase electron transfer
1. pyruvic (cytochrome b1) dehydrogenase (rxn09167_c0), EC 1.2.2.2, 1.2.5.1
   H2O + Pyruvate + Ubiquinone-8 => CO2 + Acetate + Ubiquinol-8  (cytosol)
   Genes: YE1507

long-chain fatty acid activation
1. acyl-coenzyme A ligase (rxn09449_c0), EC 6.2.1.3
   ATP + CoA + ocdca => PPi + AMP + H+ + strcoa  (cytosol)
   Genes: YE0656 and YE2375
2. acyl-coenzyme A ligase (rxn05736_c0), EC 6.2.1.3
   ATP + CoA + Myristic acid => PPi + AMP + H+ + Myristoyl-CoA  (cytosol)
   Genes: YE0656 and YE2375

Methionine and cysteine metabolism
1. O-Succinyl-L-homoserine succinate-lyase (adding cysteine) (rxn01816_c0), EC 2.5.1.48
   Succinate + H+ + Cystathionine <=> L-Cysteine + O-Succinyl-L-homoserine  (cytosol)
   Genes: YE0111

Valine, leucine, and isoleucine metabolism
1. 3-Hydroxy-2-methylpropanoate:NAD+ oxidoreductase (rxn01480_c0), EC 1.1.1.31
   NAD + 3-Hydroxyisobutyrate <=> NADH + H+ + 3-Oxo-2-methylpropanoate  (cytosol)
   Genes: YE0268 and YE1277
2. 3-isopropylmalate dehydrogenase (rxn13022_c0)
   NAD + 2-Isopropylmalate => NADH + CO2 + 4MOP  (cytosol)

Carbon fixation pathways in prokaryotes
1. Succinate:(acceptor) oxidoreductase (rxn00288_c0), EC 1.3.99.1
   Fumarate + FADH2 => FAD + Succinate + H+  (cytosol)
   Genes: YE2948 or YE2947 or (YE0364 and YE2945 and YE0363 and YE2946) or YE0361 or YE0362

superpathway of cytosolic glycolysis (plants), pyruvate dehydrogenase and TCA cycle
1. 2-Oxoglutarate dehydrogenase complex (rxn08094_c0), EC 1.2.1.M9, 1.2.4.2, 1.8.1.4
   NAD + CoA + 2-Oxoglutarate <=> NADH + CO2 + Succinyl-CoA  (cytosol)
   Genes: YE2944 or YE2943

Channel-type facilitator
1. potassium transport out via proton antiport (rxn05596_c0), EC 2.A.37.-.-
   H+ [extracellular space] + K+ [cytosol] <=> H+ [cytosol] + K+ [extracellular space]
   Genes: YE0272 or YE3892

Styrene degradation
1. AMID5 (rxn03839_c0), EC 3.5.1.4
   H2O + Acrylamide => NH3 + Acrylate  (cytosol)
   Genes: YE3235

Inositol Metabolism
1. rxn03931 (rxn03931_c0), EC 3.7.1.-
   H2O + DKDI => H+ + DKH  (cytosol)
   Genes: YE4027

Nucleotide Metabolism
1. adenylate kinase (Inorganic triphosphate) (rxn10052_c0)
   AMP + Triphosphate <=> ADP + PPi  (cytosol)
   Genes: YE3089

arsenic detoxification (mammals)
1. arsenite transporter via uniport (rxn05507_c0)
   Arsenite [cytosol] <=> Arsenite [extracellular space]
   Genes: YE3365 and YE3474

superpathway of histidine, purine, and pyrimidine biosynthesis
1. (S)-dihydroorotate:quinone oxidoreductase (rxn08335_c0), EC 1.3.3.1, 1.3.5.2
   S-Dihydroorotate + Ubiquinone-8 => Orotate + Ubiquinol-8  (cytosol)
   Genes: YE1568

Respiration
1. Ferredoxin:NADP+ oxidoreductase (rxn05937_c0), EC 1.18.1.2
   NADP + H+ + Reducedferredoxin <=> NADPH + Oxidizedferredoxin  (cytosol)
   Genes: YE0096

sedoheptulose bisphosphate bypass
1. ATP:Sedoheptulose 7-phosphate 1-phosphotransferase (rxn01343_c0), EC 2.7.1.11
   ATP + Sedoheptulose7-phosphate <=> ADP + H+ + Sedoheptulose 1,7-bisphosphate  (cytosol)
   Genes: YE0089

pyruvate fermentation to ethanol II
1. pyruvate carboxy-lyase (acetaldehyde-forming) (rxn00168_c0), EC 4.1.1.1
   Pyruvate + H+ <=> CO2 + Acetaldehyde  (cytosol)
   Genes: YE1222

Alternate Carbon
1. S-adenosyl-L-methionine:(E)-prop-1-ene-1,2,3-tricarboxylate 2'-O-methyltransferase (rxn04016_c0), EC 2.1.1.144
   S-Adenosyl-L-methionine + trans-Aconitate <=> S-Adenosyl-homocysteine + (E)-3-(Methoxycarbonyl)pent-2-enedioate  (cytosol)
   Genes: YE2842

superpathway of purine nucleotides de novo biosynthesis II
1. glycinamide ribonucleotide transformylase (rxn04783_c0), EC 2.1.2.-
   ATP + Formate + GAR => ADP + Phosphate + H+ + N-Formyl-GAR  (cytosol)
   Genes: YE1784

pentose phosphate pathway (oxidative branch) I
1. D-glucose-6-phosphate:NADP+ 1-oxidoreductase (rxn00604_c0), EC 1.1.1.363, 1.1.1.49
   NADP + D-glucose-6-phosphate <=> NADPH + H+ + 6-phospho-D-glucono-1-5-lactone  (cytosol)
   Genes: YE2383

Transport, periplasmatic
1. cellobiose transport via PEP:Pyr PTS (rxn05518_c0)
   Phosphoenolpyruvate [cytosol] + CELB [extracellular space] <=> Pyruvate [cytosol] + cellobiose 6-phoshate [cytosol]
   Genes: (YE4102 and YE1291 and YE4105 and YE1293 and YE4104) or (YE1294 and YE4103)

Fatty acid activation
1. fatty-acid--CoA ligase (octadecenoate) (rxn09448_c0)
   ATP + CoA + octadecenoate => PPi + AMP + Octadecenoyl-CoA  (cytosol)
   Genes: YE0656 and YE2375

Xylene degradation
1. propanal:NAD+ oxidoreductase (CoA-acylating) (rxn09944_c0), EC 1.2.1.-, 1.2.1.87
   NAD + CoA + Propanal <=> NADH + H+ + Propionyl-CoA  (cytosol)
   Genes: YE2741

Benzoate degradation
1. 4-oxalocrotonate tautomerase (rxn02788_c0), EC 5.3.2.-, 5.3.2.6
   2-Hydroxymuconate => 4-Oxalocrotonate  (cytosol)
   Genes: YE4064

L-leucine degradation I
1. 4-methyl-2-oxopentanoate:NAD+ oxidoreductase (CoA-mehtylpropanoylating) (rxn01207_c0), EC 1.2.1.25
   NAD + CoA + 4MOP => NADH + CO2 + Isovaleryl-CoA  (cytosol)

Fatty acid synthesis
1. Fatty acid biosynthesis (n-C18:0) (rxn10954_c0)
   16 NADPH + 15 H+ + Acetoacetyl-ACP + 7 Malonyl-acyl-carrierprotein- => 8 H2O + 16 NADP + 7 CO2 + 7 ACP + Octadecanoyl-ACP  (cytosol)

L-lysine biosynthesis I
1. L-Aspartate-4-semialdehyde hydro-lyase (adding pyruvate and cyclizing) (rxn01644_c0), EC 4.2.1.52
   Pyruvate + L-Aspartate4-semialdehyde => 2 H2O + H+ + Dihydrodipicolinate  (cytosol)